One subsystem of EMBL GEMs Kurthia massiliensis JC30T, a genome-scale metabolic model of Kurthia massiliensis JC30T: 4 reactions and 5 genes.
The model file names no subsystems; reactions are grouped by the subsystem or pathway that their identifiers have in BiGG, VMH, KEGG or MetaCyc, so a group may be only a fragment of its pathway.

1. 2-oxoglutarate synthase (rev), EC 1.2.7.3
   2-Oxoglutarate + Coenzyme A + H+ + Oxidized ferredoxin => CO2 + Succinyl-CoA + Reduced ferredoxin  (cytosol)
   Genes: WP_010286255.1 and WP_010286257.1

2. Pyruvate carboxylase, EC 6.4.1.1
   ATP + Bicarbonate + Pyruvate => ADP + H+ + Oxaloacetate + Phosphate  (cytosol)
   Genes: WP_010286613.1

3. Pyruvate dehydrogenase (dihydrolipoamide dehydrogenase) reversible, EC 1.8.1.4
   Nicotinamide adenine dinucleotide + Dihydrolipoamide => H+ + Nicotinamide adenine dinucleotide - reduced + Lipoamide  (cytosol)
   Genes: WP_010286629.1

4. Oxoglutarate dehydrogenase (lipoamide), EC 1.2.4.2
   2-Oxoglutarate + H+ + Lipoamide <=> CO2 + S Succinyldihydrolipoamide  (cytosol)
   Genes: WP_010285937.1

Genes: WP_010285937.1, WP_010286255.1, WP_010286257.1, WP_010286613.1, WP_010286629.1

Subsystem: TCA cycle